One subsystem of Path2Models BMID000000141536, a genome-scale metabolic model of Thermoanaerobacter mathranii (strain DSM 11426 / CIP 108742 / A3): 1 reaction and 1 gene.
The model assigns no subsystems; reactions are grouped by the KEGG pathway of their KEGG reaction, so a group may be only a fragment of its pathway. Arrows are two-way because the pipeline did not curate directions.

reaction | equation | compartment | EC | gene rule | PMID
GDPmannose:dolichyl-phosphate O-beta-D-mannosyltransferase | H(+) + GDP-alpha-D-mannose + Dolichyl phosphate ⇌ Dolichyl phosphate D-mannose + GDP(2-) | intracellular | 2.4.1.83 | Tmath_0952 | -

Subsystem: N-Glycan biosynthesis